Threonine and Homoserine Biosynthesis in Haemophilus influenzae Rd KW20
Subsystem of Haemophilus influenzae Rd KW20 SEED model (ModelSEED/ProjectNotebooks), a genome-scale metabolic model of Haemophilus influenzae Rd KW20. It holds 4 reactions and 4 genes.

reaction | equation | compartment | EC | gene rule | PMID
ATP:L-aspartate 4-phosphotransferase | ATP + L-Aspartate + H+ ⇌ ADP + 4-Phospho-L-aspartate | cytosol | 2.7.2.4 | peg.1546 or peg.88 | -
L-Aspartate-4-semialdehyde:NADP+ oxidoreductase (phosphorylating) | NADPH + 4-Phospho-L-aspartate → NADP + Phosphate + L-Aspartate4-semialdehyde | cytosol | 1.2.1.11 | peg.616 | -
L-Homoserine:NAD+ oxidoreductase | NAD + L-Homoserine ⇌ NADH + H+ + L-Aspartate4-semialdehyde | cytosol | 1.1.1.3 | peg.88 | -
O-Phospho-L-homoserine phospho-lyase (adding water) | H2O + O-Phospho-L-homoserine → Phosphate + H+ + L-Threonine | cytosol | 4.2.3.1 | peg.86 | -

Genes: peg.1546, peg.88, peg.616, peg.86